Sucrose Biosynthesis in an organism or community that the file does not name
Subsystem of Core_model_1_0_0_alpha (Subasree514/Flux_Simulations), a genome-scale metabolic model of an organism or community that the file does not name. It holds 5 reactions.

reaction | equation | compartment | EC | gene rule | PMID
GLUC1PURIDYLTRANS-RXN:UTP--glucose-1-phosphate uridylyltransferase | GLC-1-P + H+ + UTP <=> PPi + UDP_GLUCOSE | cytoplasm | 2.7.7.9 | - | -
SUCROSE-PHOSPHATE-SYNTHASE-RXN:Sucrose-phosphate synthase | FRUCTOSE-6P + UDP_GLUCOSE => H+ + SUCROSE-6P + UDP | cytoplasm | 2.4.1.14 | - | -
SUCROSE-PHOSPHATASE-RXN:Sucrose-phosphatase | SUCROSE-6P + H2O => Pi + Sucrose | cytoplasm | 3.1.3.24 | - | -
PHOSPHOGLUCMUT-RXN:|Phosphoglucomutase| | GLC-1-P <=> GLC-6-P | cytoplasm | 5.4.2.2 | - | -
PHOSPHOGLUCMUT-RXN:|Phosphoglucomutase| | GLC-1-P <=> GLC-6-P | plastid | 5.4.2.2 | - | -